Miscellaneous in Streptococcus agalactiae GB00924
Subsystem of AGORA2 Streptococcus agalactiae GB00924, a genome-scale metabolic model of Streptococcus agalactiae GB00924, version 2.01. It holds 9 reactions and 12 genes.

1. D-Glyceraldehyde 3-phosphate phosphatase (GLYALDPP)
   L-arginine + Glyceraldehyde 3-phosphate <-> H+ + L-N2-(2-Carboxyethyl)arginine + phosphate  (cytosol)
   Genes: SAG0361_RS115600 or murA [WP_000357877.1] or WP_001226242.1 or SAG0361_RS115485

2. Carboxylic Acid Dissociation (H2CO3D), EC 4.2.1.1
   CO2 + H2O <-> H+ + Bicarbonate  (cytosol)
   Genes: SAG0361_RS113660 or (WP_000214742.1 or QOR44_RS02155 [WP_000683375.1])
   MetaNetX MNXR2856

3. S-Adenosyl-L-Methionine:tRNA Guanine N7-Methyltransferase; (HMR_9520), EC 2.1.1.33
   tRNA-Containing-N7-Methylguanine + S-Adenosyl-L-homocysteine + H+ <-> tRNA-Guanine + S-Adenosyl-L-methionine  (cytosol)
   Genes: WP_000176353.1
   Rhea 42711; KEGG R00600

4. alcohol:NAD+ oxidoreductase (OHNADOR)
   2-Hydroxymethylnaphthalene + NAD+ <-> 2-Naphthaldehyde + H+ + NADH  (cytosol)
   Genes: SAG0361_RS114775 or SAG0361_RS114780 or QOR44_RS07990 [WP_001200719.1]

5. alcohol:NAD+ oxidoreductase (OHOR)
   1-Hydroxymethylnaphthalene + NAD+ <-> 1-Naphthaldehyde + H+ + NADH  (cytosol)
   Genes: SAG0361_RS114775 or QOR44_RS07990 [WP_001200719.1] or SAG0361_RS114780

6. primary_alcohol:NAD+ oxidoreductase (POHNADOR)
   Primary alcohol + NAD+ <-> Aldehyde + H+ + NADH  (cytosol)
   Genes: SAG0361_RS114775 or QOR44_RS07990 [WP_001200719.1] or SAG0361_RS114780

7. Secondary_alcohol:NAD+ oxidoreductase (SOHOR)
   Secondary alcohol + NAD+ <-> H+ + Ketone + NADH  (cytosol)
   Genes: SAG0361_RS114775 or SAG0361_RS114780 or QOR44_RS07990 [WP_001200719.1]

8. CTP:D-Tagatose 6-Phosphate 1-Phosphotransferase (r0610)
   D-tagatofuranose 6-phosphate(2-) + CTP <-> D-tagatofuranose 1,6-bisphosphate(4-) + CDP + H+  (cytosol)
   Genes: SAG0361_RS118260
   MetaNetX MNXR105355

9. ITP:D-Tagatose 6-Phosphate 1-Phosphotransferase (r0611)
   D-tagatofuranose 6-phosphate(2-) + ITP(3-) <-> D-tagatofuranose 1,6-bisphosphate(4-) + H+ + IDP(3-)  (cytosol)
   Genes: SAG0361_RS118260
   MetaNetX MNXR105356